One subsystem of F_prausnitzii_A2165 (cumbof/muODE), a genome-scale metabolic model of an organism or community that the file does not name: 5 reactions and 3 genes.

- ATP + Formate + Tetrahydrofolate → Phosphate + ADP + 10-Formyltetrahydrofolate in the cytosol. Formate:tetrahydrofolate ligase (ADP-forming) (EC 6.3.4.3), encoded by CP022479_1_982. KEGG R00943; MetaNetX MNXR99672.
- H2O + 5-10-Methenyltetrahydrofolate ⇌ H+ + 10-Formyltetrahydrofolate in the cytosol. 5,10-Methenyltetrahydrofolate 5-hydrolase(decyclizing) (EC 3.5.4.9), encoded by CP022479_1_2756. KEGG R01655; MetaNetX MNXR101748.
- NADP + 5-10-Methylenetetrahydrofolate ⇌ NADPH + 5-10-Methenyltetrahydrofolate in the cytosol. 5,10-methylenetetrahydrofolate:NADP+ oxidoreductase (EC 1.5.1.5), encoded by CP022479_1_2756. KEGG R01220; MetaNetX MNXR101749.
- H+ + NADPH + 5-10-Methylenetetrahydrofolate → NADP + 5-Methyltetrahydrofolate in the cytosol. 5-methyltetrahydrofolate:NADP+ oxidoreductase (EC 1.5.1.20), encoded by CP022479_1_1129. KEGG R01224; MetaNetX MNXR101752.
- H+ + NADH + 5-10-Methylenetetrahydrofolate → NAD + 5-Methyltetrahydrofolate in the cytosol. 5-methyltetrahydrofolate:NAD+ oxidoreductase (EC 1.5.1.20), encoded by CP022479_1_1129. KEGG R07168; MetaNetX MNXR101751.

Subsystem: LWP-GS